Peptide metabolism in Escherichia coli TW00353
Subsystem of AGORA2 Escherichia coli TW00353, a genome-scale metabolic model of Escherichia coli TW00353, version 2.01. It holds 18 reactions and 8 genes.

1. Hydrolysis of L-alanyl-L-aspartate (ALAASP1c), EC 3.4.11.23
   L-alanyl-L-aspartate + H2O <=> L-alanine + L-aspartate  (cytosol)
   Genes: BD92_RS21655 or BD92_RS01120 or BD92_RS10450 or BD92_RS17870 or BD92_RS21105 or BD92_RS18425 or BD92_RS09800 or (BD92_RS00945 or BD92_RS18425)
   MetaNetX MNXR63966

2. Hydrolysis of L-alanyl-L-glutamine (ALAGLN1c), EC 3.4.11.23
   L-alanyl-L-glutamine + H2O <=> L-alanine + L-glutamine  (cytosol)
   Genes: BD92_RS21655 or BD92_RS01120 or BD92_RS10450 or BD92_RS17870 or BD92_RS21105 or BD92_RS18425 or BD92_RS09800 or (BD92_RS00945 or BD92_RS18425)
   MetaNetX MNXR63967

3. Hydrolysis of L-alanyl-L-glutamate (ALAGLU1c), EC 3.4.11.23
   L-alanyl-L-glutamate + H2O <=> L-alanine + L-glutamate  (cytosol)
   Genes: BD92_RS21655 or BD92_RS01120 or BD92_RS10450 or BD92_RS17870 or BD92_RS21105 or BD92_RS18425 or BD92_RS09800 or (BD92_RS18425 or BD92_RS00945)
   MetaNetX MNXR46338

4. Hydrolysis of L-alanylglycine (ALAGLY1c), EC 3.4.11.23
   L-alanylglycine + H2O <=> L-alanine + Glycine  (cytosol)
   Genes: BD92_RS21655 or BD92_RS01120 or BD92_RS10450 or BD92_RS17870 or BD92_RS21105 or BD92_RS18425 or BD92_RS09800 or (BD92_RS00945 or BD92_RS18425)
   MetaNetX MNXR63968

5. Hydrolysis of L-alanyl-L-histidine (ALAHIS1c), EC 3.4.11.23
   L-alanyl-L-histidine + H2O <=> L-alanine + L-histidine  (cytosol)
   Genes: BD92_RS21655 or BD92_RS01120 or BD92_RS10450 or BD92_RS17870 or BD92_RS21105 or BD92_RS18425 or BD92_RS09800 or (BD92_RS18425 or BD92_RS00945)
   MetaNetX MNXR63969

6. Hydrolysis of L-alanyl-L-leucine (ALALEU1c), EC 3.4.11.23
   L-alanyl-L-leucine + H2O <=> L-alanine + L-leucine  (cytosol)
   Genes: BD92_RS21655 or BD92_RS01120 or BD92_RS10450 or BD92_RS17870 or BD92_RS21105 or BD92_RS18425 or BD92_RS09800 or (BD92_RS18425 or BD92_RS00945)
   MetaNetX MNXR14387

7. Hydrolysis of L-alanyl-L-threonine (ALATHR1c), EC 3.4.11.23
   L-alanyl-L-threonine + H2O <=> L-alanine + L-threonine  (cytosol)
   Genes: BD92_RS21655 or BD92_RS01120 or BD92_RS10450 or BD92_RS17870 or BD92_RS21105 or BD92_RS18425 or BD92_RS09800 or (BD92_RS00945 or BD92_RS18425)
   MetaNetX MNXR80879

8. Hydrolysis of L-methionyl-L-alanine (METALA1c), EC 3.4.11.23
   H2O + L-methionyl-L-alanine <=> L-alanine + L-methionine  (cytosol)
   Genes: BD92_RS21655 or BD92_RS01120 or BD92_RS10450 or BD92_RS17870 or BD92_RS21105 or BD92_RS18425 or BD92_RS09800 or (BD92_RS00945 or BD92_RS18425)
   MetaNetX MNXR80876

9. Hydrolysis of Glycyl-L-methionine (GLYMET1c), EC 3.4.11.23
   Glycyl-L-methionine + H2O <=> Glycine + L-methionine  (cytosol)
   Genes: BD92_RS21655 or BD92_RS01120 or BD92_RS10450 or BD92_RS17870 or BD92_RS21105 or BD92_RS18425 or BD92_RS09800 or (BD92_RS18425 or BD92_RS00945)
   MetaNetX MNXR63965

10. Hydrolysis of Glycyl-L-asparagine (GLYASN1c), EC 3.4.11.23
   Glycyl-L-asparagine + H2O <=> L-asparagine + Glycine  (cytosol)
   Genes: BD92_RS21655 or BD92_RS01120 or BD92_RS10450 or BD92_RS17870 or BD92_RS21105 or BD92_RS18425 or BD92_RS09800 or (BD92_RS00945 or BD92_RS18425)
   MetaNetX MNXR63971

11. Hydrolysis of Glycyl-L-aspartate (GLYASP1c), EC 3.4.11.23
   Glycyl-L-aspartate + H2O <=> L-aspartate + Glycine  (cytosol)
   Genes: BD92_RS21655 or BD92_RS01120 or BD92_RS10450 or BD92_RS17870 or BD92_RS21105 or BD92_RS18425 or BD92_RS09800 or (BD92_RS18425 or BD92_RS00945)
   MetaNetX MNXR63975

12. Hydrolysis of Glycyl-L-glutamine (GLYGLN1c), EC 3.4.11.23
   Glycyl-L-glutamine + H2O <=> L-glutamine + Glycine  (cytosol)
   Genes: BD92_RS21655 or BD92_RS01120 or BD92_RS10450 or BD92_RS17870 or BD92_RS21105 or BD92_RS18425 or BD92_RS09800 or (BD92_RS18425 or BD92_RS00945)
   MetaNetX MNXR63972

13. Hydrolysis of Glycyl-L-glutamate (GLYGLU1c), EC 3.4.11.23
   Glycyl-L-glutamate + H2O <=> L-glutamate + Glycine  (cytosol)
   Genes: BD92_RS21655 or BD92_RS01120 or BD92_RS10450 or BD92_RS17870 or BD92_RS21105 or BD92_RS18425 or BD92_RS09800 or (BD92_RS00945 or BD92_RS18425)
   MetaNetX MNXR63973

14. Hydrolysis of Glycylleucine (GLYLEUHYDROc), EC 3.4.11.2
   Glycylleucine + H2O <=> Glycine + L-leucine  (cytosol)
   Genes: BD92_RS21655 or BD92_RS01120 or BD92_RS10450 or BD92_RS17870 or BD92_RS21105 or BD92_RS18425 or BD92_RS09800 or (BD92_RS18425 or BD92_RS00945)
   MetaNetX MNXR100349

15. Hydrolysis of Glycylphenylalanine (GLYPHEHYc), EC 3.4.11.2
   Glycylphenylalanine + H2O <=> Glycine + L-phenylalanine  (cytosol)
   Genes: BD92_RS21655 or BD92_RS01120 or BD92_RS10450 or BD92_RS17870 or BD92_RS21105 or BD92_RS18425 or BD92_RS09800 or (BD92_RS18425 or BD92_RS00945)
   MetaNetX MNXR100357

16. Hydrolysis of Prolylglycine (GLYPROPRO1c), EC 3.4.13.18
   Glycylproline + H2O <=> Glycine + L-proline  (cytosol)
   Genes: BD92_RS21655 or BD92_RS01120 or BD92_RS10450 or BD92_RS17870 or BD92_RS21105 or BD92_RS18425 or BD92_RS09800 or (BD92_RS00945 or BD92_RS18425)
   MetaNetX MNXR100360

17. Hydrolysis of Glycyl-L-tyrosine (GLYTYR1c), EC 3.4.11.23
   Glycyl-L-tyrosine + H2O <=> Glycine + L-tyrosine  (cytosol)
   Genes: BD92_RS21655 or BD92_RS01120 or BD92_RS10450 or BD92_RS17870 or BD92_RS21105 or BD92_RS18425 or BD92_RS09800 or (BD92_RS18425 or BD92_RS00945)
   MetaNetX MNXR29607

18. Gly-Cys aminopeptidase (AMPTASEGC)
   Gly-Cys + H2O => L-cysteine + Glycine  (cytosol)
   Genes: BD92_RS21655 or BD92_RS01120 or BD92_RS10450 or BD92_RS17870 or BD92_RS21105 or BD92_RS18425 or BD92_RS09800 or (BD92_RS18425 or BD92_RS00945)
   MetaNetX MNXR29604

Genes: BD92_RS21655, BD92_RS01120, BD92_RS10450, BD92_RS17870, BD92_RS21105, BD92_RS18425, BD92_RS09800, BD92_RS00945